Organism: Escherichia coli
Category: Metabolic

Description
Phospholipids are membrane components in E. coli. The major phospholipids of E. coli are phosphatidylethanolamine, phosphatidylglycerol and cardiolipin. All phospholipids contain sn-glycerol-3-phosphate esterified with fatty acids at the sn-1 and sn-2 positions. The reaction starts from a glycerone phosphate (dihydroxyacetone phosphate) produced in glycolysis. The glycerone phosphate is transformed to a sn-glycerol 3-phosphate (glycerol 3 phosphate) by NADPH driven glycerol-3-phosphate dehydrogenase. Sn-glycerol 3-phosphate is transformed to a 1-acyl-sn-glycerol 3-phosphate(1-oleyl-2-lyso-phosphatidate , 1-palmitoylglycerol 3-phosphate , 1-stearoyl-sn-glycerol 3-phosphate). This can be achieve by a sn-glycerol-3-phosphate 1-0-acyltransferase that interacts either with a long-chain acyl-CoA or with an acyl-[acp]. The 1-acyl-sn-glycerol 3-phosphate is transformed into a 1,2-diacyl-sn-glycerol 3-phosphate through a 1-acylglycerol-3-phosphate O-acyltransferase. This compound is then converted into a CPD-diacylglycerol through a CTP (phosphatidate cytididyltransferase. CPD-diacylglycerol can be transformed either to a L-1-phosphatidylserine or a L-1-phosphatidylglycerol-phosphate through a phosphatidylserine synthase or a phosphatidylglycerophosphate synthase respectively. The L-1-phosphatidylserine transforms into L-1-phosphatidylethanolamine through a phosphatidylserine decarboxylase, o the other hand L-1-phosphatidylglycerol-phosphate gets transformed into a L-1-phosphatidyl-glycerol through a phosphatidylglycerophosphatase. These 2 products combines produce a cardiolipin and a ethanolamine. The L-1 phosphatidyl-glycerol can also interact with cardiolipin synthase resulting in a glycerol and a cardiolipin.

Proteins
Glycerol-3-phosphate dehydrogenase [NAD(P)+] (gpsA, P0A6S7); Glycerol-3-phosphate acyltransferase (plsB, P0A7A7)

Metabolites
Dihydroxyacetone phosphate; Glycerol 3-phosphate; LysoPA(14:0/0:0); NADP; NADPH

Reactions among these elements
1. Dihydroxyacetone phosphate + Hydrogen Ion + NADPH => NADP + Glycerol 3-phosphate; enzyme: glycerol-3-phosphate dehydrogenase (aerobic) (gpsA)

References
PMID 26443744

Pathway: Phospholipid Biosynthesis CL(14:0/18:1(11Z)/18:1(11Z)/22:1(9Z)) (PW758527)